One subsystem of Model Exported from COBRA Toolbox (emilpaulitz/PCM), a genome-scale metabolic model of an organism or community that the file does not name: 12 reactions and 2 genes.

1. L-aspartate:oxygen oxidoreductase, EC 1.4.3.16
   O2, oxygen + Aspartate => Hydrogen peroxide + iminoaspartate  (chloroplast)
   Genes: ATTaz_0_5G22620

2. NADPH:NAD+ oxidoreductase, EC 1.6.1.1, 1.6.1.2, 1.6.1.3
   NAD+ + NADPH <=> NADH + NADP+  (chloroplast)

3. NAD+ phosphohydrolase, EC 3.6.1.22, 3.6.1.9
   H2O, water + NAD+ => Adenosine 5-monophosphate + 2 H+, proton + Nicotinamide D-ribonucleotide  (chloroplast)
   Genes: At5g20070
   Note: Imported from aragem model, gpr from Uniprot

4. nicotinamide amidohydrolase, EC 3.5.1.19
   H2O, water + H+, proton + Nicotinamide => Ammonia + Nicotinate  (chloroplast)
   Note: Evidence and GPR from Uniprot or BRENDA

5. 5-phospho-alpha-D-ribose 1-diphosphate:nicotinate ligase (ADP, diphosphate-forming), EC 6.3.4.21
   H2O, water + Adenosine 5-triphosphate + 5-Phosphoribosyl 1-pyrophosphate + Nicotinate => Adenosine 5-diphosphate + Orthophosphate + Diphosphate, Pyrophosphate + H+, proton + Nicotinic acid ribonucleotide  (chloroplast)
   Note: Evidence and GPR from Uniprot or BRENDA

6. ATP:nicotinamide-nucleotide adenylyltransferase, EC 2.7.7.1, 2.7.7.18
   Adenosine 5-triphosphate + H+, proton + Nicotinamide D-ribonucleotide => NAD+ + Diphosphate, Pyrophosphate  (chloroplast)
   Note: Evidence and GPR from Uniprot or BRENDA

7. ATP:nicotinamide-nucleotide adenylyltransferase, EC 2.7.7.1, 2.7.7.18
   Adenosine 5-triphosphate + H+, proton + Nicotinic acid ribonucleotide => Diphosphate, Pyrophosphate + Deamino-NAD+  (chloroplast)
   Note: Evidence and GPR from Uniprot or BRENDA

8. deamino-NAD+ nucleotidohydrolase, EC 3.6.1.22, 3.6.1.9
   H2O, water + Deamino-NAD+ => Adenosine 5-monophosphate + 2 H+, proton + Nicotinic acid ribonucleotide  (chloroplast)
   Genes: At5g20070
   Note: Imported from aragem model, gpr from Uniprot

9. deamido-NAD+:ammonia ligase (AMP-forming), EC 6.3.1.5, 6.3.5.1
   Adenosine 5-triphosphate + Ammonia + Deamino-NAD+ => NAD+ + Diphosphate, Pyrophosphate + Adenosine 5-monophosphate + H+, proton  (chloroplast)
   Note: Evidence and GPR from Uniprot or BRENDA

10. deamido-NAD+:L-glutamine amido-ligase (AMP-forming), EC 6.3.5.1
   H2O, water + Adenosine 5-triphosphate + Glutamine + Deamino-NAD+ => NAD+ + Diphosphate, Pyrophosphate + Adenosine 5-monophosphate + Glutamate + H+, proton  (chloroplast)
   Note: Evidence and GPR from Uniprot or BRENDA

11. NADP+ 2'-phosphohydrolase, EC 3.1.3.108
   H2O, water + NADP+ => NAD+ + Orthophosphate  (chloroplast)
   Note: Evidence and GPR from Uniprot or BRENDA

12. succinate-semialdehyde:NAD+ oxidoreductase, EC 1.2.1.16, 1.2.1.24
   H2O, water + NAD+ + Succinate semialdehyde => NADH + H+, proton + Succinate  (chloroplast)
   Note: Evidence and GPR from Uniprot or BRENDA

Genes: ATTaz_0_5G22620, At5g20070

Subsystem: Nicotinate and nicotinamide metabolism